Reactions with no subsystem in an organism or community that the file does not name
Subsystem of ModelinRefCondition_mgdg183_6_9_12_c (bgoli/cbmpy-dev), a genome-scale metabolic model of an organism or community that the file does not name. It holds 47 reactions.

1. BiomassLipid
   0.13211 Digalactosyl-diacylglycerol(n-C16) + 0.009757 Digalactosyl-diacylglycerol(n-C16_1) + 0.00226 Digalactosyl-diacylglycerol(n-C18_0) + 0.002953 Digalactosyl-diacylglycerol(n-C18_1) + 0.002953 Digalactosyl-diacylglycerol(n-C18_1) + 0.033727 Digalactosyl-diacylglycerol(n-C18_2) + 0.073361 Digalactosyl-diacylglycerol(n-C18_3) + 0.000963 Digalactosyl-diacylglycerol(n-C18_3) + 0.00398 Digalactosyl-diacylglycerol(n-C18_4) + 0.192938 1,2-Diacyl-3-beta-D-galactosyl-sn-glycerol (n-C16) + 0.01123 1,2-Diacyl-3-beta-D-galactosyl-sn-glycerol (n-C16_1) + 0.000497 1,2-Diacyl-3-beta-D-galactosyl-sn-glycerol (n-C18_0) + 0.004602 1,2-Diacyl-3-beta-D-galactosyl-sn-glycerol (n-C18_1) + 0.004602 1,2-Diacyl-3-beta-D-galactosyl-sn-glycerol (n-C18_1) + 0.061434 1,2-Diacyl-3-beta-D-galactosyl-sn-glycerol (n-C18_2) + 0.091587 1,2-Diacyl-3-beta-D-galactosyl-sn-glycerol (n-C18_3) + 0.00046 1,2-Diacyl-3-beta-D-galactosyl-sn-glycerol (n-C18_3) + 0.002761 1,2-Diacyl-3-beta-D-galactosyl-sn-glycerol (n-C18_4) + 0.05087 Phosphatidylglycerol (dihexadecanoyl, n-C16_0) + 0.000867 Phosphatidylglycerol (dihexadec-9-enoyl, n-C16_1) + 0.001744 Phosphatidylglycerol (dioctadecanoyl, n-C18_0) + 0.003246 Phosphatidylglycerol (dioctadec-9-enoyl, n-C18_1) + 0.003246 Phosphatidylglycerol (dioctadec-enoyl, n-C18_1) + 0.032967 Phosphatidylglycerol (dioctadec-9-12-dienoyl, n-C18_2) + 6e-06 Phosphatidylglycerol (dioctadec-6-9-12-trienoyl, n-C18_3) + 0.008236 Phosphatidylglycerol (dioctadec-9-12-15-trienoyl, n-C18_3) + 6e-06 Phosphatidylglycerol (dioctadec-6-9-12-15-tetraenoyl, n-C18_4) + 0.151958 Sulfoquinovosyldiacylglycerol (n-C16_0) + 0.017555 Sulfoquinovosyldiacylglycerol (n-C16_1) + 0.003336 Sulfoquinovosyldiacylglycerol (n-C18_0) + 0.01952 Sulfoquinovosyldiacylglycerol (n-C18_1) + 0.01952 Sulfoquinovosyldiacylglycerol (n-C18_1) + 0.051887 Sulfoquinovosyldiacylglycerol (n-C18_2) + 0.001606 Sulfoquinovosyldiacylglycerol (n-C18_3) + 0.002224 Sulfoquinovosyldiacylglycerol (n-C18_3) + 6e-06 Sulfoquinovosyldiacylglycerol (n-C18_4) -> Biomass Lipid  (cytosol)

2. BiomassMixo
   4.60008 Biomass Protein [cytosol] + 0.100827 Biomass DNA [cytosol] + 0.530238 Biomass RNA [cytosol] + 0.025228 Biomass Peptidoglycan [periplasm] + 0.025228 Biomass LPS [cytosol] + 0.157195 Biomass Lipid [cytosol] + 0.0684302 Biomass Soluble Pool [cytosol] + 0.232742 Biomass Ion [cytosol] + 0.0109472 Biomass Pigment [cytosol] + 16.8801 ATP [cytosol] + 12.28 H2O [cytosol] -> 16.8801 ADP [cytosol] + 16.8801 H+ [cytosol] + 16.8725 Phosphate [cytosol]

3. BiomassHetero
   4.60008 Biomass Protein [cytosol] + 0.100827 Biomass DNA [cytosol] + 0.530238 Biomass RNA [cytosol] + 0.025228 Biomass Peptidoglycan [periplasm] + 0.025228 Biomass LPS [cytosol] + 0.157195 Biomass Lipid [cytosol] + 0.0684302 Biomass Soluble Pool [cytosol] + 0.232742 Biomass Ion [cytosol] + 0.0109472 Biomass Pigment [cytosol] + 17.7001 ATP [cytosol] + 13.1 H2O [cytosol] -> 17.7001 ADP [cytosol] + 17.7001 H+ [cytosol] + 17.6925 Phosphate [cytosol]

4. BiomassAuto
   4.60008 Biomass Protein [cytosol] + 0.100827 Biomass DNA [cytosol] + 0.530238 Biomass RNA [cytosol] + 0.025228 Biomass Peptidoglycan [periplasm] + 0.025228 Biomass LPS [cytosol] + 0.157195 Biomass Lipid [cytosol] + 0.0684302 Biomass Soluble Pool [cytosol] + 0.232742 Biomass Ion [cytosol] + 0.0109472 Biomass Pigment [cytosol] + 0.21031 Biomass Glycogen [cytosol] + 31.8401 ATP [cytosol] + 27.24 H2O [cytosol] -> 31.8401 ADP [cytosol] + 31.8401 H+ [cytosol] + 31.8325 Phosphate [cytosol]

5. BiomassGlycogen
   Glycogen -> Biomass Glycogen  (cytosol)

6. DNA (cytosine-5-)-methyltransferase
   S-Adenosyl-L-methionine + DNA -> H+ + S-Adenosyl-L-homocysteine + DNA 5-methylcytosine  (cytosol)

7. hydroxypyruvate reductase (NADH)
   H+ + NADH + Hydroxypyruvate -> NAD+ + (R)-Glycerate  (cytosol)

8. aldehyde dehydrogenase (acetaldehyde, NAD)
   NAD+ + H2O + Acetaldehyde <-> 2 H+ + NADH + Acetate  (cytosol)

9. ornithine transacetylase reversible
   L-Glutamate + N2-Acetyl-L-ornithine <-> N-Acetyl-L-glutamate + Ornithine  (cytosol)

10. MNXR6118
   dTDPglucose <-> dTDPgalactose  (cytosol)

11. MNXR33817
   CTP + D-Glucose 1-phosphate + H+ -> CDPglucose + Diphosphate  (cytosol)

12. acetohydroxy acid isomeroreductase
   H+ + NADPH + (S)-2-Acetolactate -> NADP+ + (R)-2,3-Dihydroxy-3-methylbutanoate  (cytosol)

13. acetyl-CoA carboxylase, reversible reaction
   ATP + Acetyl-CoA + Bicarbonate <-> ADP + H+ + Malonyl-CoA + Phosphate  (cytosol)

14. BiomassSolubleP
   0.309673 Chlorophyll a + 0.0032588 5-Methyltetrahydrofolate + 0.000782257 Undecaprenyl diphosphate + 0.0985574 Spermidine + 0.0240303 Phylloquinone + 0.00143602 Succinyl-CoA + 0.00326318 5,10-Methylenetetrahydrofolate + 0.0032588 Reduced glutathione + 0.0032588 Heme O + 0.0032588 Heme A + 0.00326362 Protoheme + 0.00326318 FAD + 0.0032588 S-Adenosyl-L-methionine + 0.000652738 NADH + 0.0261098 NAD+ + 0.0048955 NADPH + 0.00163188 NADP+ + 0.00407715 Acetyl-CoA + 0.000456918 Malonyl-CoA + 0.00244775 CoA + 0.00326362 Riboflavin + 0.0032588 Adenosylcobalamin + 0.486189 Putrescine + 0.0032588 10-Formyltetrahydrofolate + 0.00326362 5,6,7,8-Tetrahydrofolate + 0.0032588 chorismate -> Biomass Soluble Pool  (cytosol)

15. B-ketotiolase
   2 Acetyl-CoA -> Acetoacetyl-CoA + CoA  (cytosol)

16. thiamine-phosphate kinase
   ATP + Thiamin monophosphate <-> ADP + Thiamine diphosphate  (cytosol)

17. MNXR7081
   5-Guanidino-2-oxopentanoate -> 4-Guanidinobutanal + CO2  (cytosol)

18. 1-(5-phosphoribosyl)-5-[(5-phosphoribosylamino)methylideneamino)imidazole-4-carboxamide isomerase (irreversible)
   1-(5-Phosphoribosyl)-5-[(5-phosphoribosylamino)methylideneamino]imidazole-4-carboxamide -> 5-[(5-phospho-1-deoxyribulos-1-ylamino)methylideneamino]-1-(5-phosphoribosyl)imidazole-4-carboxamide  (cytosol)

19. ferredoxin_thioredoxin reductase, EC 1.8.7.2
   2 H+ + 2 Reduced ferredoxin + Oxidized thioredoxin -> 2 Oxidized ferredoxin + Reduced thioredoxin  (cytosol)

20. 23BDD
   R-Acetoin + NADPH + H+ <-> NADP+ + butane-2,3-diol  (cytosol)

21. ketol-acid reductoisomerase (2-Aceto-2-hydroxybutanoate)
   H+ + NADPH + (S)-2-Aceto-2-hydroxybutanoate -> NADP+ + (R)-2,3-Dihydroxy-3-methylpentanoate  (cytosol)

22. MNXR15637
   5,10-Methenyltetrahydrofolate + N1-(5-Phospho-D-ribosyl)glycinamide + H2O -> 2 H+ + 5,6,7,8-Tetrahydrofolate + N2-Formyl-N1-(5-phospho-D-ribosyl)glycinamide  (cytosol)

23. MNXR33992
   H2O + L-Glutamate + H+ + 2,3,4,5-Tetrahydrodipicolinate -> LL-2,6-Diaminoheptanedioate + 2-Oxoglutarate  (cytosol)

24. ACONT1
   Citrate <-> H2O + cis-Aconitate  (cytosol)

25. ACONT2
   cis-Aconitate + H2O <-> Isocitrate  (cytosol)

26. shikimate dehydrogenase
   H+ + NADPH + 3-Dehydroshikimate -> NADP+ + Shikimate  (cytosol)

27. Glycolate oxidase (nadh)
   NAD+ + Glycolate -> H+ + NADH + Glyoxylate  (cytosol)

28. serine-glyoxilate aminotransferase(2)
   L-Alanine + Glyoxylate <-> Pyruvate + Glycine  (cytosol)

29. BiomassProtein
   0.0849442 L-Alanine + 0.050423 L-Arginine + 0.0405602 L-Asparagine + 0.050323 L-Aspartate + 0.00996374 L-Cysteine + 0.0556556 L-Glutamine + 0.0605881 L-Glutamate + 0.0738726 Glycine + 0.018619 L-Histidine + 0.0628011 L-Isoleucine + 0.114131 L-Leucine + 0.0418688 L-Lysine + 0.0196255 L-Methionine + 0.040158 L-Phenylalanine + 0.0513274 L-Proline + 0.0580707 L-Serine + 0.0549512 L-Threonine + 0.0154991 L-Tryptophan + 0.0291865 L-Tyrosine + 0.0674315 L-Valine + 4.32 ATP + 4.32 H2O -> 4.32 ADP + 4.32 Phosphate + 4.32 H+ + Biomass Protein  (cytosol)

30. L-alanine dehydrogenase
   H+ + NADH + Pyruvate + Ammonium -> NAD+ + H2O + L-Alanine  (cytosol)

31. Acetyl-CoA ACP transacylase
   acyl carrier protein + Acetyl-CoA <-> CoA + Acetyl-ACP  (cytosol)

32. Glucose-6-phosphate isomerase (2)
   D-Glucose 6-phosphate <-> D-Fructose 6-phosphate  (cytosol)

33. protochlorophyllide oxidoreductase
   H+ + NADPH + Protochlorophyllide -> NADP+ + Chlorophyllide a  (cytosol)

34. BiomassIon
   0.726986 potassium + 0.0488094 Ammonium + 0.0325395 magnesium + 0.0193863 Calcium + 0.0292857 Fe2+ + 0.0292857 Fe3+ + 0.0129242 Cu2+ + 0.0130144 Mn2+ + 0.0130157 Molybdate + 0.0130157 Co2+ + 0.0129242 Zinc + 0.0162712 Sulfate + 0.0162712 Phosphate + 0.0162712 Sodium -> Biomass Ion  (cytosol)

35. dihydoorotic acid dehydrogenase
   O2 + (S)-Dihydroorotate <-> Hydrogen peroxide + Orotate  (cytosol)

36. threonine-phosphate synthase
   ATP + L-Threonine -> ADP + H+ + L-Threonine O-3-phosphate  (cytosol)

37. 3-phosphoshikimate 1-carboxyvinyltransferase, irreversible
   Phosphoenolpyruvate + Shikimate 5-phosphate -> Phosphate + 5-O-(1-Carboxyvinyl)-3-phosphoshikimate  (cytosol)

38. BiomassDNA
   0.260952 dATP + 0.23825 dCTP + 0.238944 dGTP + 0.261854 dTTP + 3.36 ATP + 3.36 H2O -> 3.36 ADP + 3.36 Phosphate + 3.36 H+ + Diphosphate + Biomass DNA  (cytosol)

39. L-Arginine deiminase
   H2O + L-Arginine -> Ammonium + L-Citrulline  (cytosol)

40. BiomassRNA
   2.66686 ATP + 0.259035 UTP + 0.234046 CTP + 0.250058 GTP + 2.41 H2O -> 2.41 ADP + 2.41 Phosphate + 2.41 H+ + Diphosphate + Biomass RNA  (cytosol)

41. O-Acetyl-L-homoserine acetate-lyase (adding methanethiol)
   Hydrogen sulfide + O Acetyl L homoserine -> H+ + Acetate + L-Homocysteine  (cytosol)

42. BiomassLPS
   Lipid A Disaccharide -> Biomass LPS  (cytosol)

43. 3-hydroxyisobutyrate dehydrogenase
   NAD+ + 3-Hydroxy-2-methylpropanoate -> H+ + NADH + (S)-Methylmalonate semialdehyde  (cytosol)

44. BiomassPigment
   0.147453 gamma-Carotene + 0.31261 beta-Carotene + 0.265419 Zeaxanthin + 0.230031 Echinenone + 0.00132253 gamma-Tocopherol + 0.0240463 alpha-Tocopherol + 0.0204399 delta-Tocopherol + 0.00132253 beta-Tocopherol -> Biomass Pigment  (cytosol)

45. deoxyadenylate kinase
   ATP + dAMP <-> ADP + dADP  (cytosol)

46. glyceraldehyde-3-phosphate dehydrogenase
   NAD+ + Phosphate + Glyceraldehyde 3-phosphate -> H+ + NADH + 3-Phospho-D-glyceroyl phosphate  (cytosol)

47. dethiobiotin synthase
   ATP + CO2 + 7,8-Diaminononanoate <-> ADP + 3 H+ + Phosphate + Dethiobiotin  (cytosol)